# Polyketide sugar unit biosynthesis - Roseateles sp. L2-2
KEGG pathway rog00523
Organism: Roseateles sp. L2-2 (Prokaryotes > Bacteria > Betaproteobacteria > Roseateles)
Derived from the reference map by orthology, which does not show that the pathway is active here.
Only part of this genome's gene assignments is listed here.
Class: Metabolism > Metabolism of terpenoids and polyketides

Reactions:
  dTDP-glucose => dTDP-4-oxo-6-deoxy-D-glucose. dTDP-glucose <=> dTDP-4-oxo-6-deoxy-D-glucose + H2O (R06513, EC 4.2.1.46). Catalysed by dTDP-glucose 4,6-dehydratase: rfbB (ACQZ13_07455).

Modules complete in this genome:
  dTDP-L-Rha biosynthesis, Glc-1P => dTDP-L-Rha (M00793)
